Porphyrin and chlorophyll metabolism in Lentilactobacillus parabuchneri
Subsystem of Lactobacillus parabuchneri strain FAM23280 (Tjmoutinho/Lactobacillus), a genome-scale metabolic model of Lentilactobacillus parabuchneri. It holds 28 reactions and 7 genes.
The model file names no subsystems; reactions are grouped by the subsystem or pathway that their identifiers have in BiGG, VMH, KEGG or MetaCyc, so a group may be only a fragment of its pathway.

reaction | equation | compartment | EC | gene rule | PMID
rxn04385_c: L-threonine-O-3-phosphate carboxy-lyase | H+ + L-Threonine phosphate <-> CO2 + (R)-1-Aminopropan-2-yl phosphate | cytosol | 4.1.1.81 | 152331__SBML_DOT SBML_DOT__peg_._373 | -
rxn04052_c: precorrin-8X methylmutase | 2 H+ + Cobalt-precorrin 8 <-> Cobyrinate | cytosol | 5.4.1.2, 5.4.99.60 | 152331__SBML_DOT SBML_DOT__peg_._1261 | -
rxn06979_c: cobyrinate:L-glutamine amido-ligase (ADP-forming) | 2 H2O + 2 ATP + 2 L-Glutamine + Cobyrinate <-> 2 ADP + 2 Phosphate + 2 L-Glutamate + 2 H+ + Cob(II)yrinate diamide | cytosol | 6.3.5.11 | 152331__SBML_DOT SBML_DOT__peg_._2036 | -
rxn06937_c: L-Glutamate:tRNA(Glu) ligase (AMP-forming) | ATP + L-Glutamate + tRNA-Glu -> PPi + AMP + H+ + L-Glutamyl-tRNA-Glu | cytosol | 6.1.1.17, 6.1.1.24 | 152331__SBML_DOT SBML_DOT__peg_._1870 | -
rxn03540_c: adenosylcobyric acid synthase (glutamine-hydrolysing) | 4 ADP + 4 Phosphate + 4 L-Glutamate + 4 H+ + Adenosylcobyric acid -> 4 H2O + 4 ATP + 4 L-Glutamine + Adenosyl cobyrinate diamide | cytosol | 6.3.5.10 | - | -
rxn03535_c: ATP:cob(I)yrinic acid-a,c-diamide Cobeta-adenosyltransferase | Triphosphate + Adenosyl cobyrinate diamide -> ATP + H+ + Cob(I)yrinate diamide | cytosol | 2.5.1.17 | - | -
rxn03512_c: Precorrin 8X 11,12-methylmutase | 3 H+ + Precorrin 8 <-> Hydrogenobyrinate | cytosol | 5.4.1.2, 5.4.99.61 | 152331__SBML_DOT SBML_DOT__peg_._1261 | -
rxn10609_c: ATP:L-threonine O-phosphotransferase | ADP + H+ + L-Threonine phosphate -> ATP + L-Threonine | cytosol | 2.7.1.-, 2.7.1.177 | - | -
rxn04045_c: sirohydrochlorin cobalt-lyase | 2 H+ + Cobalt-precorrin 2 -> Co2+ + Sirohydrochlorin | cytosol | 4.99.1.3 | - | -
rxn02056_c: S-Adenosyl-L-methionine:uroporphyrin-III C-methyltransferase | Sirohydrochlorin + Fe2+ -> 2 H+ + Siroheme | cytosol | 4.99.1.4 | - | -
rxn02897_c: Nicotinate-nucleotide:dimethylbenzimidazole phospho-D-ribosyltransferase | Nicotinate ribonucleotide + Dimethylbenzimidazole -> H+ + Niacin + alpha-Ribazole 5'-phosphate | cytosol | 2.4.2.21 | - | -
rxn03150_c: alpha-ribazole 5-phosphate phosphatase | H2O + alpha-Ribazole 5'-phosphate -> Phosphate + alpha-Ribazole | cytosol | 3.1.3.73 | - | -
rxn03538_c: Adenosylcobalamin 5'-phosphate synthase | alpha-Ribazole + Adenosylcobinamide-GDP -> H+ + GMP + Calomide | cytosol | 2.7.8.26 | - | -
rxn04050_c: precorrin-6A reductase | NADP + Cobalt-precorrin 6B -> NADPH + H+ + Cobalt-precorrin 6 | cytosol | 1.3.1.54 | - | -
rxn02304_c: Protoporphyrinogen-IX:oxygen oxidoreductase | 6 H2O + 2 Protoporphyrin -> 3 O2 + 2 ProtoporphyrinogenIX | cytosol | 1.3.3.4 | - | -
rxn02303_c: Coproporphyrinogen:oxygen oxidoreductase(decarboxylating) | 2 H2O + 2 CO2 + ProtoporphyrinogenIX -> O2 + 2 H+ + CoproporphyrinogenIII | cytosol | 1.3.3.3 | - | -
rxn02288_c: Uroporphyrinogen-III carboxy-lyase | 4 CO2 + CoproporphyrinogenIII -> 4 H+ + UroporphyrinogenIII | cytosol | 4.1.1.37 | - | -
rxn02287_c: S-Adenosyl-L-methionine:uroporphyrin-III C-methyltransferase | 2 S-Adenosyl-L-methionine + UroporphyrinogenIII -> 2 S-Adenosyl-homocysteine + H+ + Precorrin 2 | cytosol | 2.1.1.107 | - | -
rxn04047_c: precorrin-3B C17-methyltransferase | S-Adenosyl-homocysteine + Cobalt-precorrin 4 -> S-Adenosyl-L-methionine + Cobalt-precorrin 3 | cytosol | 2.1.1.131 | - | -
rxn04048_c: cobalt-precorrin-4 methyltransferase | S-Adenosyl-homocysteine + H+ + Cobalt-precorrin 5 -> S-Adenosyl-L-methionine + Cobalt-precorrin 4 | cytosol | 2.1.1.133 | - | -
rxn02774_c: S-Adenosyl-L-methionine:uroporphyrin-III C-methyltransferase | NAD + Precorrin 2 -> NADH + 2 H+ + Sirohydrochlorin | cytosol | 1.3.1.76 | - | -
rxn05029_c: ATP:cobinamide Cobeta-adenosyltransferase | ATP + H+ + Cobinamide -> Triphosphate + Adenosyl cobinamide | cytosol | 2.5.1.17 | - | -
rxn03536_c: Adenosyl cobinamide kinase | ATP + Adenosyl cobinamide <-> ADP + H+ + Adenosyl cobinamide phosphate | cytosol | 2.7.1.156 | 152331__SBML_DOT SBML_DOT__peg_._493 | -
rxn04413_c: rxn04413 | GTP + Adenosyl cobinamide <-> GDP + H+ + Adenosyl cobinamide phosphate | cytosol | 2.7.1.156 | 152331__SBML_DOT SBML_DOT__peg_._493 | -
rxn03537_c: Adenosyl cobinamide phosphate guanyltransferase | GTP + Adenosyl cobinamide phosphate -> PPi + H+ + Adenosylcobinamide-GDP | cytosol | 2.7.7.62 | - | -
rxn04384_c: adenosylcobyric acid:(R)-1-aminopropan-2-yl phosphate ligase | ADP + Phosphate + H+ + Adenosyl cobinamide phosphate -> ATP + (R)-1-Aminopropan-2-yl phosphate + Adenosylcobyric acid | cytosol | 6.3.1.10 | - | -
rxn00056_c: Fe(II):oxygen oxidoreductase | 2 H2O + 4 fe3 -> O2 + 4 H+ + 4 Fe2+ | cytosol | 1.16.3.1 | - | -
rxn00224_c: protoheme ferro-lyase (protoporphyrin-forming) | Protoporphyrin + Fe2+ <-> Heme + 2 H+ | cytosol | 4.99.1.1 | 152331__SBML_DOT SBML_DOT__peg_._816 | -

Genes: 152331__SBML_DOT, SBML_DOT__peg_._1870, SBML_DOT__peg_._373, SBML_DOT__peg_._493, SBML_DOT__peg_._1261, SBML_DOT__peg_._2036, SBML_DOT__peg_._816